One subsystem of iJNP4SB_ME (SBGlab/PET2PHA), a genome-scale metabolic model of Pseudomonas putida KT2440: 14 reactions and 18 genes.

1. Carbamate kinase, EC 2.7.2.2
   ATP + Ammonium + CO2 <-> ADP + 2 H + Carbamoyl_phosphate  (cytosol)
   Genes: PP_0999

2. glutamate racemase, EC 5.1.1.3
   D_Glutamate <-> L_Glutamate  (cytosol)
   Genes: PP_0736

3. glutamine synthetase, EC 6.3.1.2
   ATP + Ammonium + L_Glutamate -> ADP + H + Phosphate + L_Glutamine  (cytosol)
   Genes: PP_5046

4. glutamate synthase NADPH, EC 1.4.1.13
   H + Nicotinamide adenine dinucleotide phosphate reduced + 2_Oxoglutarate + L_Glutamine -> NADP+ + 2 L_Glutamate  (cytosol)
   Genes: PP_5075 and PP_5076

5. glutamate 5 kinase, EC 2.7.2.11
   ATP + L_Glutamate -> ADP + L Glutamate 5 phosphate  (cytosol)
   Genes: PP_0691

6. glutamate 5 semialdehyde dehydrogenase, EC 1.2.1.41
   H + Nicotinamide adenine dinucleotide phosphate reduced + L Glutamate 5 phosphate -> Phosphate + NADP+ + L Glutamate 5 semialdehyde  (cytosol)
   Genes: PP_4811

7. puta3, EC 1.2.1.88, 1.5.1.12
   H2O + NAD+ + L Glutamate 5 semialdehyde -> 2 H + Nicotinamide adenine dinucleotide reduced + L_Glutamate  (cytosol)
   Genes: PP_4947

8. gamma glutamylcysteine synthetase, EC 6.3.2.2
   ATP + L_Glutamate + L_Cysteine -> ADP + H + Phosphate + gamma L Glutamyl L cysteine  (cytosol)
   Genes: PP_0243

9. glutathione synthetase, EC 6.3.2.3
   ATP + Glycine + gamma L Glutamyl L cysteine -> ADP + H + Phosphate + Reduced_glutathione  (cytosol)
   Genes: PP_4993

10. glutamate dehydrogenase NAD
   H2O + NAD+ + L_Glutamate <-> H + Ammonium + Nicotinamide adenine dinucleotide reduced + 2_Oxoglutarate  (cytosol)
   Genes: PP_2080

11. 4 aminobutyrate transaminase, EC 2.6.1.19
   4_Aminobutanoate + 2_Oxoglutarate -> L_Glutamate + Succinic_semialdehyde  (cytosol)
   Genes: PP_0214 or PP_4108

12. glutamate dehydrogenase NADP, EC 1.4.1.13, 1.4.1.3, 1.4.1.4
   H2O + NADP+ + L_Glutamate <-> H + Nicotinamide adenine dinucleotide phosphate reduced + Ammonium + 2_Oxoglutarate  (cytosol)
   Genes: PP_0675

13. succinate semialdehyde dehydrogenase NAD, EC 1.2.1.16, 1.2.1.24
   H2O + NAD+ + Succinic_semialdehyde -> 2 H + Nicotinamide adenine dinucleotide reduced + Succinate  (cytosol)
   Genes: PP_3151

14. succinate semialdehyde dehydrogenase NADP, EC 1.2.1.16, 1.2.1.79
   H2O + NADP+ + Succinic_semialdehyde -> 2 H + Nicotinamide adenine dinucleotide phosphate reduced + Succinate  (cytosol)
   Genes: PP_0213 or PP_2488 or PP_3151 or PP_4422

Genes: PP_0214, PP_4108, PP_0999, PP_4811, PP_5046, PP_0691, PP_0243, PP_2080, PP_0675, PP_0736, PP_5075, PP_5076, PP_4993, PP_4947, PP_3151, PP_0213, PP_2488, PP_4422

Subsystem: Glutamate Metabolism